Nitrogen metabolism in Salmonella enterica subsp enterica serovar Heidelberg str CFSAN00328
Subsystem of AGORA2 Salmonella enterica subsp enterica serovar Heidelberg str CFSAN00328, a genome-scale metabolic model of Salmonella enterica subsp enterica serovar Heidelberg str CFSAN00328, version 2.01. It holds 3 reactions and 2 genes.

reaction | equation | compartment | EC | gene rule | PMID
nitric oxide dioxygenase | Nicotinamide adenine dinucleotide - reduced + 2 Nitric oxide + 2 O2 => proton + Nicotinamide adenine dinucleotide + 2 Nitrate | cytosol | 1.14.12.17 | 1182170.3.3850_87.peg | -
nitric oxide dioxygenase | Nicotinamide adenine dinucleotide phosphate - reduced + 2 Nitric oxide + 2 O2 => proton + Nicotinamide adenine dinucleotide phosphate + 2 Nitrate | cytosol | 1.14.12.17 | 1182170.3.3850_87.peg | -
Ureidoglycolate hydrolase | Water + 2 proton + (-)-Ureidoglycolate => Carbon dioxide + glyoxylate + 2 Ammonium | cytosol | 3.5.3.19 | CFSAN00328_RS35340 | -

Genes: 1182170.3.3850_87.peg, CFSAN00328_RS35340